Lactobacillus rhamnosus strain Lrh32 (Tjmoutinho/Lactobacillus): Arginine and proline metabolism
Organism: Lacticaseibacillus rhamnosus
12 reactions and 10 genes.
The model file names no subsystems; reactions are grouped by the subsystem or pathway that their identifiers have in BiGG, VMH, KEGG or MetaCyc, so a group may be only a fragment of its pathway.

1. ATP:L-glutamate 5-phosphotransferase, EC 2.7.2.11
   ATP + L-Glutamate <=> ADP + L-Glutamyl 5-phosphate  (cytosol)
   Genes: 47715_._139_._peg_._287

2. L-glutamate-5-semialdehyde:NADP+ 5-oxidoreductase (phosphorylating), EC 1.2.1.41
   NADPH + H+ + L-Glutamyl 5-phosphate => NADP + Phosphate + L-Glutamate5-semialdehyde  (cytosol)
   Genes: 47715_._139_._peg_._288

3. L-glutamate 5-semialdehyde dehydratase (spontaneous)
   L-Glutamate5-semialdehyde => H2O + H+ + 1-Pyrroline-5-carboxylate  (cytosol)

4. L-Proline:NADP+ 5-oxidoreductase, EC 1.5.1.2
   NADP + L-Proline <=> NADPH + 2 H+ + 1-Pyrroline-5-carboxylate  (cytosol)
   Genes: 47715_._139_._peg_._2012

5. L-Proline:NAD+ 5-oxidoreductase, EC 1.5.1.2
   NAD + L-Proline <=> NADH + 2 H+ + 1-Pyrroline-5-carboxylate  (cytosol)
   Genes: 47715_._139_._peg_._2012

6. L-Ornithine:2-oxo-acid aminotransferase, EC 2.6.1.13
   L-Glutamate + L-Glutamate5-semialdehyde => 2-Oxoglutarate + Ornithine  (cytosol)

7. L-ornithine carboxy-lyase (putrescine-forming), EC 4.1.1.17
   Ornithine + H+ => CO2 + Putrescine  (cytosol)
   Genes: 47715_._139_._peg_._1127 or 47715_._139_._peg_._1415

8. L-Arginine:4-aminobutanoate amidinotransferase, EC 2.1.4.1
   L-Arginine + GABA <=> Ornithine + 4-Guanidinobutanoate  (cytosol)
   Genes: 47715_._139_._peg_._1950 or 47715_._139_._peg_._2427 or 47715_._139_._peg_._2824

9. gamma-glutamyl-gamma aminobutyric acid dehydrogenase, EC 1.2.1.-
   H2O + NADP + gamma-glutamyl-gamma-butyraldehyde => NADPH + 2 H+ + gamma-Glutamyl-GABA  (cytosol)
   Genes: 47715_._139_._peg_._1418

10. 4-Guanidinobutanamide amidohydrolase, EC 3.5.1.4
   H2O + 4-Guanidinobutanamide => NH3 + 4-Guanidinobutanoate  (cytosol)
   Genes: 47715_._139_._peg_._2074

11. 4-aminobutanal:NAD+ 1-oxidoreductase, EC 1.2.1.-, 1.2.1.19, 1.2.1.3
   H2O + NAD + 4-Aminobutanal => NADH + 2 H+ + GABA  (cytosol)
   Genes: 47715_._139_._peg_._1418

12. rxn05126, EC 1.2.1.-
   H2O + NAD + gamma-glutamyl-gamma-butyraldehyde => NADH + 2 H+ + gamma-Glutamyl-GABA  (cytosol)
   Genes: 47715_._139_._peg_._1418

Genes: 47715_._139_._peg_._287, 47715_._139_._peg_._1127, 47715_._139_._peg_._1415, 47715_._139_._peg_._1418, 47715_._139_._peg_._2074, 47715_._139_._peg_._2012, 47715_._139_._peg_._1950, 47715_._139_._peg_._2427, 47715_._139_._peg_._2824, 47715_._139_._peg_._288